One subsystem of AGORA2 Ruminococcus nov ERR2230055, a genome-scale metabolic model of Ruminococcus nov ERR2230055, version 2.01: 11 reactions and 10 genes.

1. adenylsuccinate lyase, EC 4.3.2.2
   N6-(1,2-Dicarboxyethyl)-AMP ⇌ AMP + Fumarate  (cytosol)
   Genes: ERR2230055.contigs.RAST.CDS.2320

2. adenylosuccinate lyase, EC 4.3.2.2
   (S)-2-[5-Amino-1-(5-phospho-D-ribosyl)imidazole-4-carboxamido]succinate ⇌ 5-Amino-1-(5-Phospho-D-ribosyl)imidazole-4-carboxamide + Fumarate  (cytosol)
   Genes: ERR2230055.contigs.RAST.CDS.2320

3. Phosphoribosylaminoimidazolecarboxamide Formyltransferase, EC 2.1.2.3
   10-Formyltetrahydrofolate + 5-Amino-1-(5-Phospho-D-ribosyl)imidazole-4-carboxamide ⇌ 5-Formamido-1-(5-phospho-D-ribosyl)imidazole-4-carboxamide + 5,6,7,8-Tetrahydrofolate  (cytosol)
   Genes: ERR2230055.contigs.RAST.CDS.2157 and ERR2230055.contigs.RAST.CDS.2157

4. IMP Cyclohydrolase, EC 2.1.2.3, 3.5.4.10
   H2O + IMP ⇌ 5-Formamido-1-(5-phospho-D-ribosyl)imidazole-4-carboxamide  (cytosol)
   Genes: ERR2230055.contigs.RAST.CDS.2157 and ERR2230055.contigs.RAST.CDS.2157

5. Glutamine Phosphoribosyldiphosphate Amidotransferase, EC 2.4.2.14
   L-glutamine + H2O + 5-Phospho-alpha-D-ribose 1-diphosphate → L-glutamate + Diphosphate + 5-Phospho-beta-D-ribosylamine  (cytosol)
   Genes: ERR2230055.contigs.RAST.CDS.2163 or ERR2230055.contigs.RAST.CDS.2164

6. phosphoribosylglycinamide synthetase, EC 6.3.4.13
   ATP + Glycine + 5-Phospho-beta-D-ribosylamine → ADP + N1-(5-Phospho-D-ribosyl)glycinamide + H+ + phosphate  (cytosol)
   Genes: ERR2230055.contigs.RAST.CDS.2155

7. phosphoribosylglycinamide formyltransferase, irreversible, EC 2.1.2.2
   10-Formyltetrahydrofolate + N1-(5-Phospho-D-ribosyl)glycinamide → N2-Formyl-N1-(5-phospho-D-ribosyl)glycinamide + H+ + 5,6,7,8-Tetrahydrofolate  (cytosol)
   Genes: ERR2230055.contigs.RAST.CDS.2160

8. Phosphoribosylformylglycinamidine Synthase, EC 6.3.5.3
   ATP + N2-Formyl-N1-(5-phospho-D-ribosyl)glycinamide + L-glutamine + H2O → ADP + 2-(Formamido)-N1-(5-phospho-D-ribosyl)acetamidine + L-glutamate + H+ + phosphate  (cytosol)
   Genes: unknown gene and ERR2230055.contigs.RAST.CDS.2669 and ERR2230055.contigs.RAST.CDS.2669

9. phosphoribosylaminoimidazole synthase, EC 6.3.3.1
   ATP + 2-(Formamido)-N1-(5-phospho-D-ribosyl)acetamidine → ADP + 5-amino-1-(5-phospho-D-ribosyl)imidazole + 2 H+ + phosphate  (cytosol)
   Genes: ERR2230055.contigs.RAST.CDS.2162

10. Phosphoribosylaminoimidazole carboxylase, EC 4.1.1.21
   5-amino-1-(5-phospho-D-ribosyl)imidazole + ATP + Bicarbonate → 5-amino-1-(5-phospho-D-ribosyl)imidazole-4-carboxylate + ADP + H+ + phosphate  (cytosol)
   Genes: ERR2230055.contigs.RAST.CDS.2166 and unknown gene

11. phosphoribosylaminoimidazolesuccinocarboxamide synthase, EC 6.3.2.6
   5-amino-1-(5-phospho-D-ribosyl)imidazole-4-carboxylate + L-aspartate + ATP → (S)-2-[5-Amino-1-(5-phospho-D-ribosyl)imidazole-4-carboxamido]succinate + ADP + H+ + phosphate  (cytosol)
   Genes: ERR2230055.contigs.RAST.CDS.2165

Subsystem: Purine synthesis